Biosynthesis of secondary metabolites - Thermococcus argininiproducens
KEGG pathway thei01110
Organism: Thermococcus argininiproducens (Prokaryotes > Archaea > Methanobacteriota > Thermococcus)
Derived from the reference map by orthology, which does not show that the pathway is active here.
Class: Pathway map

[C5 isoprenoid biosynthesis, mevalonate pathway, archaea (module M00849, complete in this genome)]
(1) Acetyl-CoA <=> Acetoacetyl-CoA. 2 Acetyl-CoA <=> CoA + Acetoacetyl-CoA (R00238, EC 2.3.1.9). Catalysed by acetyl-CoA C-acetyltransferase: K1720_07140.
(2) Acetoacetyl-CoA + Acetyl-CoA <=> (S)-3-Hydroxy-3-methylglutaryl-CoA. (S)-3-Hydroxy-3-methylglutaryl-CoA + CoA <=> Acetyl-CoA + H2O + Acetoacetyl-CoA (R01978, EC 2.3.3.10). Catalysed by hydroxymethylglutaryl-CoA synthase: K1720_07135.
(3) (S)-3-Hydroxy-3-methylglutaryl-CoA <=> (R)-Mevalonate. (R)-Mevalonate + CoA + 2 NADP+ <=> (S)-3-Hydroxy-3-methylglutaryl-CoA + 2 NADPH + 2 H+ (R02082, EC 1.1.1.34). Catalysed by hydroxymethylglutaryl-CoA reductase (NADPH): hmgA (K1720_06130).
(4) (R)-Mevalonate <=> (R)-5-Phosphomevalonate. ATP + (R)-Mevalonate <=> ADP + (R)-5-Phosphomevalonate (R02245, EC 2.7.1.36). Catalysed by mevalonate kinase: K1720_09225.
(5) (R)-5-Phosphomevalonate <=> trans-Anhydromevalonate 5-phosphate. (R)-5-Phosphomevalonate <=> trans-Anhydromevalonate 5-phosphate + H2O (R12894, EC 4.2.1.182). Catalysed by phosphomecalonate degydratase small subunit: K1720_02455; phosphomecalonate degydratase large subunit: K1720_02460.
(6) trans-Anhydromevalonate 5-phosphate <=> Isopentenyl phosphate. trans-Anhydromevalonate 5-phosphate <=> Isopentenyl phosphate + CO2 (R12895, EC 4.1.1.126). Catalysed by flavin prenyltransferase: K1720_05670; anhydromevalonate phosphate decarboxylase: K1720_06170.
(7) From the product of step 3: (R)-Mevalonate <=> (R)-Mevalonate 3-phosphate. Reaction R10779. No gene is listed for this step.
(8) (R)-Mevalonate 3-phosphate <=> (R)-Mevalonate 3,5-bisphosphate. Reaction R10780. No gene is listed for this step.
(9) (R)-Mevalonate 3,5-bisphosphate <=> Isopentenyl phosphate. Reaction R10781. No gene is listed for this step.
(10) Isopentenyl phosphate <=> Isopentenyl diphosphate. ATP + Isopentenyl phosphate <=> ADP + Isopentenyl diphosphate (R10093, EC 2.7.4.26). Catalysed by isopentenyl phosphate kinase: K1720_09230.
(11) Isopentenyl diphosphate <=> Dimethylallyl diphosphate (R01123, EC 5.3.3.2). Catalysed by isopentenyl-diphosphate Delta-isomerase: fni (K1720_09235).

[Threonine biosynthesis, aspartate => homoserine => threonine (module M00018, complete in this genome)]
(1) L-Aspartate <=> 4-Phospho-L-aspartate. ATP + L-Aspartate <=> ADP + 4-Phospho-L-aspartate (R00480, EC 2.7.2.4). Catalysed by aspartate kinase: K1720_00575.
(2) 4-Phospho-L-aspartate <=> L-Aspartate 4-semialdehyde. L-Aspartate 4-semialdehyde + Orthophosphate + NADP+ <=> 4-Phospho-L-aspartate + NADPH + H+ (R02291, EC 1.2.1.11). Catalysed by aspartate-semialdehyde dehydrogenase: asd (K1720_00560).
(3) L-Aspartate 4-semialdehyde <=> L-Homoserine. L-Homoserine + NAD+ <=> L-Aspartate 4-semialdehyde + NADH + H+ (R01773, EC 1.1.1.3). Catalysed by homoserine dehydrogenase: K1720_10585. Alternatively: L-Homoserine + NADP+ <=> L-Aspartate 4-semialdehyde + NADPH + H+ (R01775, EC 1.1.1.3). Catalysed by homoserine dehydrogenase: K1720_10585.
(4) L-Homoserine <=> O-Phospho-L-homoserine. ATP + L-Homoserine <=> ADP + O-Phospho-L-homoserine (R01771, EC 2.7.1.39). Catalysed by homoserine kinase: K1720_00570.
(5) O-Phospho-L-homoserine <=> L-Threonine. O-Phospho-L-homoserine + H2O <=> L-Threonine + Orthophosphate (R01466, EC 4.2.3.1). Catalysed by threonine synthase: thrC (K1720_00565), thrC (K1720_00890), K1720_05105, K1720_07645, thrC (K1720_08380).

[C10-C20 isoprenoid biosynthesis, bacteria (module M00364, complete in this genome)]
(1) Dimethylallyl diphosphate + Isopentenyl diphosphate <=> Geranyl diphosphate. Dimethylallyl diphosphate + Isopentenyl diphosphate <=> Diphosphate + Geranyl diphosphate (R01658, EC 2.5.1.1). Catalysed by geranylgeranyl diphosphate synthase, type I: K1720_09245.
(2) Geranyl diphosphate + Isopentenyl diphosphate <=> trans,trans-Farnesyl diphosphate. Geranyl diphosphate + Isopentenyl diphosphate <=> Diphosphate + trans,trans-Farnesyl diphosphate (R02003, EC 2.5.1.10). Catalysed by geranylgeranyl diphosphate synthase, type I: K1720_09245.
(3) trans,trans-Farnesyl diphosphate + Isopentenyl diphosphate <=> Geranylgeranyl diphosphate. trans,trans-Farnesyl diphosphate + Isopentenyl diphosphate <=> Diphosphate + Geranylgeranyl diphosphate (R02061, EC 2.5.1.29). Catalysed by geranylgeranyl diphosphate synthase, type I: K1720_09245.

[Histidine biosynthesis, PRPP => histidine (module M00026, partly present)]
(1) 5-Phospho-alpha-D-ribose 1-diphosphate <=> 1-(5-Phospho-D-ribosyl)-ATP. 1-(5-Phospho-D-ribosyl)-ATP + Diphosphate <=> ATP + 5-Phospho-alpha-D-ribose 1-diphosphate (R01071, EC 2.4.2.17). Catalysed by ATP phosphoribosyltransferase: hisG (K1720_06220); ATP phosphoribosyltransferase regulatory subunit: K1720_06225.
(2) 1-(5-Phospho-D-ribosyl)-ATP <=> Phosphoribosyl-AMP. 1-(5-Phospho-D-ribosyl)-ATP + H2O <=> Phosphoribosyl-AMP + Diphosphate (R04035, EC 3.6.1.31). Catalysed by phosphoribosyl-AMP cyclohydrolase / phosphoribosyl-ATP pyrophosphohydrolase: K1720_06190.
(3) Phosphoribosyl-AMP <=> 5-(5-Phospho-D-ribosylaminoformimino)-1-(5-phosphoribosyl)-imidazole-4-carboxamide. Phosphoribosyl-AMP + H2O <=> 5-(5-Phospho-D-ribosylaminoformimino)-1-(5-phosphoribosyl)-imidazole-4-carboxamide (R04037, EC 3.5.4.19). Catalysed by phosphoribosyl-AMP cyclohydrolase / phosphoribosyl-ATP pyrophosphohydrolase: K1720_06190.
(4) 5-(5-Phospho-D-ribosylaminoformimino)-1-(5-phosphoribosyl)-imidazole-4-carboxamide <=> N-(5'-Phospho-D-1'-ribulosylformimino)-5-amino-1-(5''-phospho-D-ribosyl)-4-imidazolecarboxamide (R04640, EC 5.3.1.16). Catalysed by phosphoribosylformimino-5-aminoimidazole carboxamide ribotide isomerase: K1720_06200.
(5) N-(5'-Phospho-D-1'-ribulosylformimino)-5-amino-1-(5''-phospho-D-ribosyl)-4-imidazolecarboxamide <=> D-erythro-1-(Imidazol-4-yl)glycerol 3-phosphate. N-(5'-Phospho-D-1'-ribulosylformimino)-5-amino-1-(5''-phospho-D-ribosyl)-4-imidazolecarboxamide + L-Glutamine <=> D-erythro-1-(Imidazol-4-yl)glycerol 3-phosphate + 1-(5'-Phosphoribosyl)-5-amino-4-imidazolecarboxamide + L-Glutamate (R04558, EC 4.3.2.10). Catalysed by imidazole glycerol-phosphate synthase subunit HisF: hisF (K1720_06195); imidazole glycerol-phosphate synthase subunit HisH: hisH (K1720_06205).
(6) D-erythro-1-(Imidazol-4-yl)glycerol 3-phosphate <=> 3-(Imidazol-4-yl)-2-oxopropyl phosphate. D-erythro-1-(Imidazol-4-yl)glycerol 3-phosphate <=> 3-(Imidazol-4-yl)-2-oxopropyl phosphate + H2O (R03457, EC 4.2.1.19). Catalysed by imidazoleglycerol-phosphate dehydratase: hisB (K1720_06210).
(7) 3-(Imidazol-4-yl)-2-oxopropyl phosphate <=> L-Histidinol phosphate. L-Histidinol phosphate + 2-Oxoglutarate <=> 3-(Imidazol-4-yl)-2-oxopropyl phosphate + L-Glutamate (R03243, EC 2.6.1.9). Catalysed by histidinol-phosphate aminotransferase: hisC (K1720_06185).
(8) L-Histidinol phosphate <=> L-Histidinol. Reaction R03013. No gene is listed for this step.
(9) L-Histidinol <=> L-Histidinal. L-Histidinol + NAD+ <=> L-Histidinal + NADH + H+ (R03012, EC 1.1.1.23). Catalysed by histidinol dehydrogenase: hisD (K1720_06215).
(10) L-Histidinal <=> L-Histidine. L-Histidinal + H2O + NAD+ <=> L-Histidine + NADH + H+ (R01163, EC 1.1.1.23). Catalysed by histidinol dehydrogenase: hisD.

[Ornithine-ammonia cycle (module M00978, partly present)]
(1) Ammonia <=> L-Glutamine. ATP + L-Glutamate + Ammonia <=> ADP + Orthophosphate + L-Glutamine (R00253, EC 6.3.1.2). Catalysed by glutamine synthetase: glnA (K1720_01615).
(2) L-Glutamine <=> Carbamoyl phosphate. 2 ATP + L-Glutamine + HCO3- + H2O <=> 2 ADP + Orthophosphate + L-Glutamate + Carbamoyl phosphate (R00575, EC 6.3.5.5). Catalysed by carbamoyl-phosphate synthase large subunit: carB (K1720_00600); carbamoyl-phosphate synthase small subunit: carA (K1720_00595).
(3) Carbamoyl phosphate <=> L-Citrulline. Carbamoyl phosphate + L-Ornithine <=> Orthophosphate + L-Citrulline (R01398, EC 2.1.3.3). Catalysed by ornithine carbamoyltransferase: argF (K1720_00040).
(4) L-Citrulline <=> N-(L-Arginino)succinate. ATP + L-Citrulline + L-Aspartate <=> AMP + Diphosphate + N-(L-Arginino)succinate (R01954, EC 6.3.4.5). Catalysed by argininosuccinate synthase: K1720_00585.
(5) N-(L-Arginino)succinate <=> L-Arginine. N-(L-Arginino)succinate <=> Fumarate + L-Arginine (R01086, EC 4.3.2.1). Catalysed by argininosuccinate lyase: argH (K1720_00590).
(6) L-Arginine <=> CO2 + Ammonia. Reaction R13308. No gene is listed for this step.

[Further reactions]
- L-Glutamate <=> L-Glutamyl-tRNA(Glu). tRNA(Glu) + L-Glutamate + ATP <=> L-Glutamyl-tRNA(Glu) + Diphosphate + AMP (R05578, EC 6.1.1.17). Catalysed by glutamyl-tRNA synthetase: K1720_05805.
- D-Ribulose 1,5-bisphosphate <=> 2-Phosphoglycolate + 3-Phospho-D-glycerate. D-Ribulose 1,5-bisphosphate + Oxygen <=> 3-Phospho-D-glycerate + 2-Phosphoglycolate (R03140, EC 4.1.1.39). Catalysed by ribulose-bisphosphate carboxylase large chain: rbcL (K1720_00545).
- 2-Phosphoglycolate <=> Glycolate. 2-Phosphoglycolate + H2O <=> Glycolate + Orthophosphate (R01334, EC 3.1.3.18). Catalysed by phosphoglycolate phosphatase: K1720_05305.
- Glyoxylate + L-Glutamate <=> 2-Oxoglutarate + Glycine. Glycine + 2-Oxoglutarate <=> Glyoxylate + L-Glutamate (R00372, EC 2.6.1.-). Catalysed by 2-aminoadipate transaminase: K1720_05875, K1720_09505.
- Glycine <=> L-Serine. 5,10-Methylenetetrahydrofolate + Glycine + H2O <=> Tetrahydrofolate + L-Serine (R00945, EC 2.1.2.1). Catalysed by glycine hydroxymethyltransferase: K1720_06240.
- Hydroxypyruvate <=> D-Glycerate. D-Glycerate + NAD+ <=> Hydroxypyruvate + NADH + H+ (R01388, EC 1.1.1.26). Catalysed by glyoxylate reductase: K1720_08200, K1720_09510.
- Glycine <=> Ammonia. Glycine + Tetrahydrofolate + NAD+ <=> 5,10-Methylenetetrahydrofolate + Ammonia + CO2 + NADH + H+ (R01221, EC 1.4.1.27). Catalysed by glycine cleavage system P protein (glycine dehydrogenase) subunit 1: gcvPA (K1720_07845); glycine cleavage system P protein (glycine dehydrogenase) subunit 2: gcvPB (K1720_07840); glycine cleavage system T protein (aminomethyltransferase): gcvT (K1720_06450); glycine cleavage system H protein: gcvH (K1720_04395).
- FMN <=> FAD. ATP + FMN <=> Diphosphate + FAD (R00161, EC 2.7.7.2). Catalysed by FAD synthetase: K1720_09775.
- 4-Hydroxy-3-polyprenylbenzoate <=> 2-Polyprenylphenol. 2-Polyprenylphenol + CO2 <=> 4-Hydroxy-3-polyprenylbenzoate (R04985, EC 4.1.1.98). Catalysed by flavin prenyltransferase: K1720_05670.
- D-Fructose 6-phosphate <=> D-Mannose 6-phosphate. D-Mannose 6-phosphate <=> D-Fructose 6-phosphate (R00772, EC 5.3.1.8). Catalysed by mannose-1-phosphate guanylyltransferase / mannose-6-phosphate isomerase: K1720_04370.
- D-Mannose 6-phosphate <=> D-Mannose 1-phosphate (R01818, EC 5.4.2.8). Catalysed by phosphomannomutase / phosphoglucomutase: glmM (K1720_04365).
- D-Mannose 1-phosphate <=> GDP-mannose. GTP + D-Mannose 1-phosphate <=> Diphosphate + GDP-mannose (R00885, EC 2.7.7.13). Catalysed by mannose-1-phosphate guanylyltransferase: K1720_03820, K1720_05660; mannose-1-phosphate guanylyltransferase / mannose-6-phosphate isomerase: K1720_04370.
- Indoleglycerol phosphate <=> Indole. Indoleglycerol phosphate <=> Indole + D-Glyceraldehyde 3-phosphate (R02340, EC 4.2.1.20). Catalysed by tryptophan synthase beta chain: K1720_00720.
- L-Methionine <=> S-Adenosyl-L-methionine. Orthophosphate + Diphosphate + S-Adenosyl-L-methionine <=> ATP + L-Methionine + H2O (R00177, EC 2.5.1.6). Catalysed by S-adenosylmethionine synthetase: K1720_08060.
- L-Aspartate 4-semialdehyde <=> (2S,4S)-4-Hydroxy-2,3,4,5-tetrahydrodipicolinate. L-Aspartate 4-semialdehyde + Pyruvate <=> (2S,4S)-4-Hydroxy-2,3,4,5-tetrahydrodipicolinate + H2O (R10147, EC 4.3.3.7). Catalysed by 4-hydroxy-tetrahydrodipicolinate synthase: K1720_02410, dapA (K1720_10390).
- (S)-Malate <=> Oxaloacetate. (S)-Malate + NAD+ <=> Oxaloacetate + NADH + H+ (R00342, EC 1.1.1.37). Catalysed by malate dehydrogenase: K1720_00795.
- ADP-glucose <=> Amylose. ADP-glucose + Amylose <=> ADP + Amylose (R02421, EC 2.4.1.242). Catalysed by glycogen synthase: K1720_01760.
- Amylose <=> Starch (R02110, EC 2.4.1.18). Catalysed by 1,4-alpha-glucan branching enzyme: K1720_08705.
- Indoleglycerol phosphate <=> L-Tryptophan. L-Serine + Indoleglycerol phosphate <=> L-Tryptophan + D-Glyceraldehyde 3-phosphate + H2O (R02722, EC 4.2.1.20). Catalysed by tryptophan synthase beta chain: K1720_00720.
- 3-Methyl-2-oxobutanoic acid <=> 2-Dehydropantoate. 5,10-Methylenetetrahydrofolate + 3-Methyl-2-oxobutanoic acid + H2O <=> Tetrahydrofolate + 2-Dehydropantoate (R01226, EC 2.1.2.11). Catalysed by 3-methyl-2-oxobutanoate hydroxymethyltransferase: panB (K1720_00150).
- 2-Dehydropantoate <=> (R)-Pantoate. (R)-Pantoate + NADP+ <=> 2-Dehydropantoate + NADPH + H+ (R02472, EC 1.1.1.169). Catalysed by 2-dehydropantoate 2-reductase: K1720_08215.
- L-Aspartate <=> beta-Alanine. L-Aspartate <=> beta-Alanine + CO2 (R00489, EC 4.1.1.11). Catalysed by tyrosine decarboxylase / aspartate 1-decarboxylase: mfnA (K1720_05430).
- D-Glucose 1-phosphate <=> dTDP-glucose. dTTP + D-Glucose 1-phosphate <=> Diphosphate + dTDP-glucose (R02328, EC 2.7.7.24). Catalysed by glucose-1-phosphate thymidylyltransferase: K1720_02820; UDP-N-acetylglucosamine diphosphorylase / glucose-1-phosphate thymidylyltransferase / UDP-N-acetylgalactosamine diphosphorylase / glucosamine-1-phosphate N-acetyltransferase / galactosamine-1-phosphate N-acetyltransferase: K1720_09670.
- Phenylpyruvate <=> L-Phenylalanine. L-Phenylalanine + 2-Oxoglutarate <=> Phenylpyruvate + L-Glutamate (R00694, EC 2.6.1.1, 2.6.1.9). Catalysed by aspartate aminotransferase: K1720_09755; histidinol-phosphate aminotransferase: hisC.
- cis-beta-D-Glucosyl-2-hydroxycinnamate <=> cis-2-Hydroxycinnamate. cis-beta-D-Glucosyl-2-hydroxycinnamate + H2O <=> cis-2-Hydroxycinnamate + D-Glucose (R04998, EC 3.2.1.21). Catalysed by beta-glucosidase: K1720_06000.
- Malonyl-CoA <=> Dodecanoyl-[acyl-carrier protein]. Malonyl-CoA + Acetyl-CoA <=> Dodecanoyl-[acyl-carrier protein] (R11671). Catalysed by 3-oxoacyl-[acyl-carrier protein] reductase: K1720_06645.
- L-Aspartate <=> Oxaloacetate. L-Aspartate + 2-Oxoglutarate <=> Oxaloacetate + L-Glutamate (R00355, EC 2.6.1.1). Catalysed by aspartate aminotransferase: K1720_09755.
- Glycerone phosphate <=> sn-Glycerol 1-phosphate. sn-Glycerol 1-phosphate + NAD+ <=> Glycerone phosphate + NADH + H+ (R05679, EC 1.1.1.261). Catalysed by glycerol-1-phosphate dehydrogenase [NAD(P)+]: K1720_06795.
- sn-Glycerol 1-phosphate <=> 3-(O-Geranylgeranyl)-sn-glycerol 1-phosphate. Geranylgeranyl diphosphate + sn-Glycerol 1-phosphate <=> Diphosphate + 3-(O-Geranylgeranyl)-sn-glycerol 1-phosphate (R04158, EC 2.5.1.41). Catalysed by phosphoglycerol geranylgeranyltransferase: K1720_06560.
- 3-(O-Geranylgeranyl)-sn-glycerol 1-phosphate <=> 2,3-Bis-(O-geranylgeranyl)-sn-glycerol 1-phosphate. Geranylgeranyl diphosphate + 3-(O-Geranylgeranyl)-sn-glycerol 1-phosphate <=> Diphosphate + 2,3-Bis-(O-geranylgeranyl)-sn-glycerol 1-phosphate (R04520, EC 2.5.1.42). Catalysed by geranylgeranylglycerol-phosphate geranylgeranyltransferase: K1720_06700.
- 2,3-Bis-(O-geranylgeranyl)-sn-glycerol 1-phosphate <=> CDP-2,3-bis-(O-geranylgeranyl)-sn-glycerol. CTP + 2,3-Bis-(O-geranylgeranyl)-sn-glycerol 1-phosphate <=> Diphosphate + CDP-2,3-bis-(O-geranylgeranyl)-sn-glycerol (R08966, EC 2.7.7.67). Catalysed by CDP-2,3-bis-(O-geranylgeranyl)-sn-glycerol synthase: K1720_01960.
- 2,3-Bis-(O-geranylgeranyl)-sn-glycerol 1-phosphate <=> 2,3-Bis-(O-phytanyl)-sn-glycerol 1-phosphate. 2,3-Bis-(O-phytanyl)-sn-glycerol 1-phosphate + 8 NAD+ <=> 2,3-Bis-(O-geranylgeranyl)-sn-glycerol 1-phosphate + 8 NADH + 8 H+ (R10325, EC 1.3.1.101). Catalysed by digeranylgeranylglycerophospholipid reductase: K1720_08110.
- 2,3-Bis-(O-geranylgeranyl)-sn-glycerol 1-phosphate <=> 2,3-Bis-(O-phytanyl)-sn-glycerol 1-phosphate. 2,3-Bis-(O-phytanyl)-sn-glycerol 1-phosphate + 8 NADP+ <=> 2,3-Bis-(O-geranylgeranyl)-sn-glycerol 1-phosphate + 8 NADPH + 8 H+ (R10326, EC 1.3.1.101). Catalysed by digeranylgeranylglycerophospholipid reductase: K1720_08110.
- 2,3-Bis-(O-geranylgeranyl)-sn-glycerol 1-phosphate <=> 2,3-Bis-(O-phytanyl)-sn-glycerol 1-phosphate. 2,3-Bis-(O-phytanyl)-sn-glycerol 1-phosphate + Acceptor <=> 2,3-Bis-(O-geranylgeranyl)-sn-glycerol 1-phosphate + Reduced acceptor (R10331, EC 1.3.7.11). Catalysed by digeranylgeranylglycerophospholipid reductase: K1720_08110.
- Glycerone phosphate <=> sn-Glycerol 1-phosphate. sn-Glycerol 1-phosphate + NADP+ <=> Glycerone phosphate + NADPH + H+ (R05680, EC 1.1.1.261). Catalysed by glycerol-1-phosphate dehydrogenase [NAD(P)+]: K1720_06795.
- Pyruvate <=> Phosphoenolpyruvate. ATP + Pyruvate + H2O <=> AMP + Phosphoenolpyruvate + Orthophosphate (R00199, EC 2.7.9.2). Catalysed by pyruvate, water dikinase: ppsA (K1720_04485).
- Pyruvate <=> Phosphoenolpyruvate. ATP + Pyruvate <=> ADP + Phosphoenolpyruvate (R00200, EC 2.7.1.40). Catalysed by pyruvate kinase: pyk (K1720_05475).
- Pyruvate <=> Acetyl-CoA. 2 Reduced ferredoxin + Acetyl-CoA + CO2 + 2 H+ <=> 2 Oxidized ferredoxin + Pyruvate + CoA (R01196, EC 1.2.7.1, 1.2.7.11). Catalysed by pyruvate ferredoxin oxidoreductase alpha subunit: porA (K1720_09990); pyruvate ferredoxin oxidoreductase beta subunit: K1720_09985; pyruvate ferredoxin oxidoreductase delta subunit: K1720_09995; 2-oxoglutarate/2-oxoacid ferredoxin oxidoreductase subunit alpha: K1720_02280, K1720_10530, K1720_10545; 2-oxoglutarate/2-oxoacid ferredoxin oxidoreductase subunit beta: K1720_02275, K1720_10525, K1720_10540; 2-oxoisovalerate/pyruvate ferredoxin oxidoreductase gamma subunit: K1720_10015.
- Oxaloacetate <=> Phosphoenolpyruvate. GTP + Oxaloacetate <=> GDP + Phosphoenolpyruvate + CO2 (R00431, EC 4.1.1.32). Catalysed by phosphoenolpyruvate carboxykinase (GTP): K1720_03825.
- Oxaloacetate <=> Phosphoenolpyruvate. ITP + Oxaloacetate <=> IDP + Phosphoenolpyruvate + CO2 (R00726, EC 4.1.1.32). Catalysed by phosphoenolpyruvate carboxykinase (GTP): K1720_03825.
- 4-Coumarate <=> 4-Hydroxystyrene. 4-Coumarate <=> 4-Hydroxystyrene + CO2 (R02952, EC 4.1.1.102). Catalysed by flavin prenyltransferase: K1720_05670.
- L-Tyrosine <=> 3-(4-Hydroxyphenyl)pyruvate. L-Tyrosine + 2-Oxoglutarate <=> 3-(4-Hydroxyphenyl)pyruvate + L-Glutamate (R00734, EC 2.6.1.1, 2.6.1.9). Catalysed by aspartate aminotransferase: K1720_09755; histidinol-phosphate aminotransferase: hisC.
- L-Tyrosine <=> Tyramine. L-Tyrosine <=> Tyramine + CO2 (R00736, EC 4.1.1.25). Catalysed by tyrosine decarboxylase / aspartate 1-decarboxylase: mfnA.
- 2-Oxoglutarate <=> Succinyl-CoA. 2 Reduced ferredoxin + Succinyl-CoA + CO2 + 2 H+ <=> 2 Oxidized ferredoxin + 2-Oxoglutarate + CoA (R01197, EC 1.2.7.11, 1.2.7.3). Catalysed by 2-oxoglutarate/2-oxoacid ferredoxin oxidoreductase subunit alpha: K1720_02280, K1720_10530, K1720_10545; 2-oxoglutarate/2-oxoacid ferredoxin oxidoreductase subunit beta: K1720_02275, K1720_10525, K1720_10540; 2-oxoglutarate ferredoxin oxidoreductase subunit delta: K1720_10550; 2-oxoglutarate ferredoxin oxidoreductase subunit gamma: K1720_10520, K1720_10535.
- L-Glutamate <=> 2-Oxoglutarate. 2 L-Glutamate + NADP+ <=> L-Glutamine + 2-Oxoglutarate + NADPH + H+ (R00114, EC 1.4.1.13). Catalysed by glutamate synthase (NADPH) small chain: gltA (K1720_07820).
- Protoporphyrin <=> Magnesium protoporphyrin. ATP + Protoporphyrin + Magnesium cation + H2O <=> ADP + Orthophosphate + Magnesium protoporphyrin + 2 H+ (R03877, EC 6.6.1.1). Catalysed by magnesium chelatase subunit D: K1720_07260.
- 3-Phospho-D-glycerate <=> 3-Phospho-D-glyceroyl phosphate. ATP + 3-Phospho-D-glycerate <=> ADP + 3-Phospho-D-glyceroyl phosphate (R01512, EC 2.7.2.3). Catalysed by phosphoglycerate kinase: pgk (K1720_04125).
- 3-Phospho-D-glycerate <=> 3-Phosphonooxypyruvate. 3-Phospho-D-glycerate + NAD+ <=> 3-Phosphonooxypyruvate + NADH + H+ (R01513, EC 1.1.1.95). Catalysed by D-3-phosphoglycerate dehydrogenase / 2-oxoglutarate reductase: K1720_08205.
- L-Serine <=> Pyruvate. L-Serine <=> Pyruvate + Ammonia (R00220, EC 4.3.1.19). Catalysed by threonine dehydratase: K1720_07620.
- L-Serine <=> O-Phospho-L-serine. O-Phospho-L-serine + H2O <=> L-Serine + Orthophosphate (R00582, EC 3.1.3.3). Catalysed by phosphoserine phosphatase: K1720_08590.
- O-Phospho-L-serine <=> 3-Phosphonooxypyruvate. O-Phospho-L-serine + 2-Oxoglutarate <=> 3-Phosphonooxypyruvate + L-Glutamate (R04173, EC 2.6.1.52). Catalysed by phosphoserine transaminase: K1720_00095.
- L-Serine <=> L-Cysteine. L-Serine + Hydrogen sulfide <=> L-Cysteine + H2O (R00891, EC 4.2.1.22). Catalysed by cystathionine beta-synthase: K1720_01260.
- L-Serine <=> L-Cystathionine. L-Serine + L-Homocysteine <=> L-Cystathionine + H2O (R01290, EC 4.2.1.22). Catalysed by cystathionine beta-synthase: K1720_01260.
- L-Cystathionine <=> L-Cysteine. L-Cystathionine + H2O <=> L-Cysteine + Ammonia + 2-Oxobutanoate (R01001, EC 4.4.1.1). Catalysed by cystathionine gamma-lyase: K1720_01265.
- D-Glycerate <=> 2-Phospho-D-glycerate. D-Glycerate + ATP <=> 2-Phospho-D-glycerate + ADP (R08572, EC 2.7.1.165). Catalysed by glycerate 2-kinase: K1720_00650.
- 2-Phospho-D-glycerate <=> Phosphoenolpyruvate. 2-Phospho-D-glycerate <=> Phosphoenolpyruvate + H2O (R00658, EC 4.2.1.11). Catalysed by enolase 1/2/3: K1720_04795, eno (K1720_07120).
- 2-Phospho-D-glycerate <=> 3-Phospho-D-glycerate (R01518, EC 5.4.2.11, 5.4.2.12). Catalysed by 2,3-bisphosphoglycerate-dependent phosphoglycerate mutase: K1720_06945; 2,3-bisphosphoglycerate-independent phosphoglycerate mutase: K1720_00060.
- Ammonia <=> Carbamoyl phosphate. ATP + Ammonia + HCO3- <=> ADP + Carbamoyl phosphate + H2O (R00150, EC 2.7.2.2). Catalysed by carbamate kinase: arcC (K1720_02030).
- Ammonia <=> L-Glutamine. L-Glutamine + H2O <=> L-Glutamate + Ammonia (R00256, EC 3.5.1.2, 6.3.5.5). Catalysed by carbamoyl-phosphate synthase large subunit: carB; carbamoyl-phosphate synthase small subunit: carA; phosphoribosylformylglycinamidine synthase subunit PurQ / glutaminase: purQ (K1720_03355).
- L-Proline <=> (S)-1-Pyrroline-5-carboxylate. L-Proline + NAD+ <=> (S)-1-Pyrroline-5-carboxylate + NADH + H+ (R01248, EC 1.5.1.2). Catalysed by pyrroline-5-carboxylate reductase: proC (K1720_06175).
- L-Proline <=> (S)-1-Pyrroline-5-carboxylate. L-Proline + NADP+ <=> (S)-1-Pyrroline-5-carboxylate + NADPH + H+ (R01251, EC 1.5.1.2). Catalysed by pyrroline-5-carboxylate reductase: proC.
- ATP + Glycerol <=> ADP + sn-Glycerol 3-phosphate (R00847, EC 2.7.1.30). Catalysed by glycerol kinase: glpK (K1720_07910).
- ADP <=> ATP. ATP + H2O <=> ADP + Orthophosphate (R00086, EC 3.6.1.15). Catalysed by nucleoside-triphosphatase: K1720_10480.
- ADP <=> ATP. ATP + NDP <=> ADP + Nucleoside triphosphate (R00331, EC 2.7.4.6). Catalysed by nucleoside-diphosphate kinase: ndk (K1720_05810).
- S-Adenosylmethioninamine + Putrescine <=> Spermidine. S-Adenosylmethioninamine + Putrescine <=> 5'-Methylthioadenosine + Spermidine (R01920, EC 2.5.1.16). Catalysed by spermidine synthase: speE (K1720_07390).
- sn-Glycerol 3-phosphate <=> Glycerone phosphate. sn-Glycerol 3-phosphate + FAD <=> Glycerone phosphate + FADH2 (R00848, EC 1.1.5.3). Catalysed by glycerol-3-phosphate dehydrogenase: K1720_07000, K1720_07905.
- D-Fructose 1,6-bisphosphate <=> Glycerone phosphate + D-Glyceraldehyde 3-phosphate (R01068, EC 4.1.2.13). Catalysed by fructose 1,6-bisphosphate aldolase/phosphatase: K1720_01140; fructose-bisphosphate aldolase, class I: K1720_04225.
- D-Glyceraldehyde 3-phosphate <=> Glycerone phosphate (R01015, EC 5.3.1.1). Catalysed by triosephosphate isomerase (TIM): tpiA (K1720_01130).
- D-Glyceraldehyde 3-phosphate <=> 3-Phospho-D-glyceroyl phosphate. D-Glyceraldehyde 3-phosphate + Orthophosphate + NAD+ <=> 3-Phospho-D-glyceroyl phosphate + NADH + H+ (R01061, EC 1.2.1.59). Catalysed by glyceraldehyde-3-phosphate dehydrogenase (NAD(P)+) (phosphorylating): K1720_07945.
- D-Glyceraldehyde 3-phosphate <=> 3-Phospho-D-glyceroyl phosphate. D-Glyceraldehyde 3-phosphate + Orthophosphate + NADP+ <=> 3-Phospho-D-glyceroyl phosphate + NADPH + H+ (R01063, EC 1.2.1.59). Catalysed by glyceraldehyde-3-phosphate dehydrogenase (NAD(P)+) (phosphorylating): K1720_07945.
- D-Ribose 5-phosphate <=> 5-Phospho-alpha-D-ribose 1-diphosphate. ATP + D-Ribose 5-phosphate <=> AMP + 5-Phospho-alpha-D-ribose 1-diphosphate (R01049, EC 2.7.6.1). Catalysed by ribose-phosphate pyrophosphokinase: K1720_03640.
- D-Ribose 5-phosphate <=> D-Ribulose 5-phosphate (R01056, EC 5.3.1.6). Catalysed by ribose 5-phosphate isomerase A: rpiA (K1720_07655).
- D-Fructose 6-phosphate <=> D-Fructose 1,6-bisphosphate. D-Fructose 1,6-bisphosphate + H2O <=> D-Fructose 6-phosphate + Orthophosphate (R00762, EC 3.1.3.11). Catalysed by fructose 1,6-bisphosphate aldolase/phosphatase: K1720_01140.
- D-Fructose 6-phosphate <=> D-Fructose 1,6-bisphosphate. ADP + D-Fructose 6-phosphate <=> AMP + D-Fructose 1,6-bisphosphate (R05805, EC 2.7.1.146). Catalysed by ADP-dependent phosphofructokinase/glucokinase: K1720_04385, pfkC (K1720_09185).
- L-2-Aminoadipate <=> 2-Oxoadipate. L-2-Aminoadipate + 2-Oxoglutarate <=> 2-Oxoadipate + L-Glutamate (R01939, EC 2.6.1.39). Catalysed by 2-aminoadipate transaminase: K1720_05875, K1720_09505.
- Indole <=> L-Tryptophan. L-Serine + Indole <=> L-Tryptophan + H2O (R00674, EC 4.2.1.20). Catalysed by tryptophan synthase beta chain: K1720_00720.
- S-Adenosyl-L-methionine <=> S-Adenosylmethioninamine. S-Adenosyl-L-methionine + H+ <=> S-Adenosylmethioninamine + CO2 (R00178, EC 4.1.1.50). Catalysed by S-adenosylmethionine decarboxylase: speD (K1720_01900), speD (K1720_07385).
- L-Arginine <=> Agmatine. L-Arginine <=> Agmatine + CO2 (R00566, EC 4.1.1.19). Catalysed by arginine decarboxylase: K1720_07380.
- Agmatine <=> Putrescine. Agmatine + H2O <=> Putrescine + Urea (R01157, EC 3.5.3.11). Catalysed by agmatinase: speB (K1720_04355), K1720_05245, speB (K1720_08395).
- N1-(3-Aminopropyl)agmatine <=> Spermidine. N1-(3-Aminopropyl)agmatine + H2O <=> Spermidine + Urea (R10347, EC 3.5.3.24). Catalysed by N1-aminopropylagmatine ureohydrolase: speB.
- D-Glucose 1-phosphate <=> alpha-D-Glucose 6-phosphate (R00959, EC 5.4.2.2). Catalysed by phosphomannomutase / phosphoglucomutase: glmM.
- alpha-D-Glucose 6-phosphate <=> beta-D-Glucose 6-phosphate (R02739, EC 5.3.1.9). Catalysed by glucose-6-phosphate isomerase, archaeal: pgiA (K1720_07190).
- alpha-D-Glucose 6-phosphate <=> beta-D-Fructose 6-phosphate (R02740, EC 5.3.1.9). Catalysed by glucose-6-phosphate isomerase, archaeal: pgiA.
- alpha-D-Glucose 6-phosphate <=> D-Fructose 6-phosphate (R13199, EC 5.3.1.9). Catalysed by glucose-6-phosphate isomerase, archaeal: pgiA.
- D-Glucose 1-phosphate <=> D-Glucose 6-phosphate (R08639, EC 5.4.2.2). Catalysed by phosphomannomutase / phosphoglucomutase: glmM.
- D-Glucose 6-phosphate <=> D-Fructose 6-phosphate (R00771, EC 5.3.1.9). Catalysed by glucose-6-phosphate isomerase, archaeal: pgiA.
- D-Glucose 6-phosphate <=> 1D-myo-Inositol 3-phosphate (R07324, EC 5.5.1.4). Catalysed by myo-inositol-1-phosphate synthase: K1720_01830.
- 1D-myo-Inositol 3-phosphate <=> myo-Inositol. 1D-myo-Inositol 3-phosphate + H2O <=> myo-Inositol + Orthophosphate (R01187, EC 3.1.3.25). Catalysed by myo-inositol-1(or 4)-monophosphatase: K1720_06785.
- Starch <=> D-Glucose 1-phosphate. Starch + Orthophosphate <=> Amylose + D-Glucose 1-phosphate (R02111, EC 2.4.1.1). Catalysed by glycogen phosphorylase: glgP (K1720_09715); 4-alpha-glucanotransferase: jtg (K1720_05400).
- Starch <=> Maltose + Dextrin. Starch <=> Dextrin + Maltose (R02112, EC 3.2.1.133). Catalysed by cyclomaltodextrinase / maltogenic alpha-amylase / neopullulanase: K1720_01750, K1720_10485.
- Maltodextrin <=> Maltose. Maltodextrin + H2O <=> Maltose (R11262, EC 3.2.1.133). Catalysed by cyclomaltodextrinase / maltogenic alpha-amylase / neopullulanase: K1720_01750, K1720_10485.
- L-Threonine <=> 2-Oxobutanoate. L-Threonine <=> 2-Oxobutanoate + Ammonia (R00996, EC 4.3.1.19). Catalysed by threonine dehydratase: K1720_07620.
- AMP <=> ADP. ATP + AMP <=> 2 ADP (R00127, EC 2.7.4.3). Catalysed by adenylate kinase: K1720_04690, K1720_07310, K1720_08680; adenylate kinase: K1720_08050.
- IMP <=> Xanthosine 5'-phosphate. IMP + NAD+ + H2O <=> Xanthosine 5'-phosphate + NADH + H+ (R01130, EC 1.1.1.205). Catalysed by IMP dehydrogenase: guaB (K1720_03310).
- Xanthosine 5'-phosphate <=> Xanthosine. Xanthosine 5'-phosphate + H2O <=> Xanthosine + Orthophosphate (R02719, EC 3.1.3.5). Catalysed by 5'/3'-nucleotidase: surE (K1720_10565).
- L-Asparagine <=> L-Aspartate. L-Asparagine + H2O <=> L-Aspartate + Ammonia (R00485, EC 3.5.1.1). Catalysed by L-asparaginase: K1720_01035; L-asparaginase / beta-aspartyl-peptidase: K1720_04505.
- Sulfate <=> Adenylyl sulfate. ATP + Sulfate <=> Diphosphate + Adenylyl sulfate (R00529, EC 2.7.7.4). Catalysed by sulfate adenylyltransferase: sat (K1720_02910).
- L-Asparagine <=> L-Aspartate. ATP + L-Aspartate + L-Glutamine + H2O <=> AMP + Diphosphate + L-Asparagine + L-Glutamate (R00578, EC 6.3.5.4). Catalysed by asparagine synthase (glutamine-hydrolysing): asnB (K1720_10135).
- N-Acetylornithine <=> L-Ornithine. N-Acetylornithine + H2O <=> Acetate + L-Ornithine (R00669, EC 3.5.1.16). Catalysed by acetylornithine deacetylase: K1720_10450.
- 5-Phosphoribosylamine <=> 5-Phospho-alpha-D-ribose 1-diphosphate. 5-Phosphoribosylamine + Diphosphate + L-Glutamate <=> L-Glutamine + 5-Phospho-alpha-D-ribose 1-diphosphate + H2O (R01072, EC 2.4.2.14). Catalysed by amidophosphoribosyltransferase: purF (K1720_03395).
- beta-D-Glucose <=> beta-D-Glucose 6-phosphate. beta-D-Glucose + ADP <=> beta-D-Glucose 6-phosphate + AMP (R09086, EC 2.7.1.147). Catalysed by ADP-dependent phosphofructokinase/glucokinase: K1720_04385, pfkC.
- Prunasin <=> Mandelonitrile. Prunasin + H2O <=> Mandelonitrile + D-Glucose (R02558, EC 3.2.1.21). Catalysed by beta-glucosidase: K1720_06000.
- Prunasin <=> Amygdalin. Prunasin + D-Glucose <=> Amygdalin + H2O (R02985, EC 3.2.1.21). Catalysed by beta-glucosidase: K1720_06000.
- 5-Phosphoribosylamine <=> 5'-Phosphoribosylglycinamide. ATP + 5-Phosphoribosylamine + Glycine <=> ADP + Orthophosphate + 5'-Phosphoribosylglycinamide (R04144, EC 6.3.4.13). Catalysed by phosphoribosylamine---glycine ligase: purD (K1720_03370).
- 5'-Phosphoribosyl-N-formylglycinamide <=> 2-(Formamido)-N1-(5'-phosphoribosyl)acetamidine. ATP + 5'-Phosphoribosyl-N-formylglycinamide + L-Glutamine + H2O <=> ADP + Orthophosphate + 2-(Formamido)-N1-(5'-phosphoribosyl)acetamidine + L-Glutamate (R04463, EC 6.3.5.3). Catalysed by phosphoribosylformylglycinamidine synthase subunit PurS: purS (K1720_03360); phosphoribosylformylglycinamidine synthase subunit PurQ / glutaminase: purQ; phosphoribosylformylglycinamidine synthase subunit PurL: purL (K1720_03345).
- 2-(Formamido)-N1-(5'-phosphoribosyl)acetamidine <=> Aminoimidazole ribotide. ATP + 2-(Formamido)-N1-(5'-phosphoribosyl)acetamidine <=> ADP + Orthophosphate + Aminoimidazole ribotide (R04208, EC 6.3.3.1). Catalysed by phosphoribosylformylglycinamidine cyclo-ligase: purM (K1720_03385).
- 5-Carboxyamino-1-(5-phospho-D-ribosyl)imidazole <=> 1-(5-Phospho-D-ribosyl)-5-amino-4-imidazolecarboxylate (R07405, EC 5.4.99.18). Catalysed by 5-(carboxyamino)imidazole ribonucleotide mutase: purE (K1720_03375).
- 1-(5-Phospho-D-ribosyl)-5-amino-4-imidazolecarboxylate <=> 1-(5'-Phosphoribosyl)-5-amino-4-(N-succinocarboxamide)-imidazole. ATP + 1-(5-Phospho-D-ribosyl)-5-amino-4-imidazolecarboxylate + L-Aspartate <=> ADP + Orthophosphate + 1-(5'-Phosphoribosyl)-5-amino-4-(N-succinocarboxamide)-imidazole (R04591, EC 6.3.2.6). Catalysed by phosphoribosylaminoimidazole-succinocarboxamide synthase: K1720_03390.
- 1-(5'-Phosphoribosyl)-5-amino-4-(N-succinocarboxamide)-imidazole <=> 1-(5'-Phosphoribosyl)-5-amino-4-imidazolecarboxamide. 1-(5'-Phosphoribosyl)-5-amino-4-(N-succinocarboxamide)-imidazole <=> Fumarate + 1-(5'-Phosphoribosyl)-5-amino-4-imidazolecarboxamide (R04559, EC 4.3.2.2). Catalysed by adenylosuccinate lyase: purB (K1720_09040).
- 1-(5'-Phosphoribosyl)-5-amino-4-imidazolecarboxamide <=> 1-(5'-Phosphoribosyl)-5-formamido-4-imidazolecarboxamide. Formate + ATP + 1-(5'-Phosphoribosyl)-5-amino-4-imidazolecarboxamide <=> ADP + Orthophosphate + 1-(5'-Phosphoribosyl)-5-formamido-4-imidazolecarboxamide (R06975, EC 6.3.4.23). Catalysed by 5-formaminoimidazole-4-carboxamide-1-(beta)-D-ribofuranosyl 5'-monophosphate synthetase: K1720_03315, K1720_03365.
- 5'-Phosphoribosylglycinamide <=> 5'-Phosphoribosyl-N-formylglycinamide. Formate + ATP + 5'-Phosphoribosylglycinamide <=> ADP + Orthophosphate + 5'-Phosphoribosyl-N-formylglycinamide (R06974, EC 6.3.1.21). Catalysed by phosphoribosylglycinamide formyltransferase 2: purT (K1720_03380).
- alpha-D-Glucose <=> alpha-D-Glucose 6-phosphate. alpha-D-Glucose + ADP <=> alpha-D-Glucose 6-phosphate + AMP (R09085, EC 2.7.1.147). Catalysed by ADP-dependent phosphofructokinase/glucokinase: K1720_04385, pfkC.
- UDP-glucose <=> Amylose. UDP-glucose + Amylose <=> UDP + Amylose (R00292, EC 2.4.1.242). Catalysed by glycogen synthase: K1720_01760.
- D-Fructose <=> D-Fructose 6-phosphate. ATP + D-Fructose <=> ADP + D-Fructose 6-phosphate (R00760, EC 2.7.1.4). Catalysed by fructokinase: K1720_04835.

[Other genes on the map]
- K1720_00625: [LysW]-aminoadipate/[LysW]-glutamate kinase [K05828; EC 2.7.2.17, 2.7.2.19]
- argC (K1720_00620): N-acetyl-gamma-glutamyl-phosphate reductase [K05829; EC 1.2.1.103, 1.2.1.106]
- K1720_00630: acetylornithine/succinylornithine family transaminase [K05830; EC 2.6.1.118, 2.6.1.124]

[Modules complete in this genome]
- C10-C20 isoprenoid biosynthesis, bacteria (M00364)
- C10-C20 isoprenoid biosynthesis, archaea (M00365)
- Threonine biosynthesis, aspartate => homoserine => threonine (M00018)
- C5 isoprenoid biosynthesis, mevalonate pathway, archaea (M00849)
